One subsystem of bin6.mdl (vicru93/Community-scale-metabolic-modelling-in-AD), a genome-scale metabolic model of an organism or community that the file does not name: 32 reactions and 37 genes.
The model file names no subsystems; reactions are grouped by the subsystem or pathway that their identifiers have in BiGG, VMH, KEGG or MetaCyc, so a group may be only a fragment of its pathway.

1. ATP:cob(I)yrinic acid-a,c-diamide Cobeta-adenosyltransferase, EC 2.5.1.17
   ATP + H+ + Cob(I)yrinate diamide → Triphosphate + Adenosyl cobyrinate diamide  (cytosol)
   Genes: bin6.fa_assembly.RAST.CDS.1934 and bin6.fa_assembly.RAST.CDS.1934_mRNA

2. [c0], EC 2.5.1.17
   2 ATP + Reduced-Flavoproteins + 2 Cbi(II) ⇌ 3 H+ + 2 Triphosphate + 2 Adenosyl cobinamide + Oxidized-Flavoproteins  (cytosol)
   Genes: bin6.fa_assembly.RAST.CDS.1934 and bin6.fa_assembly.RAST.CDS.1934_mRNA

3. ATP:cob(I)alamin Co-beta-adenosyltransferase, EC 2.5.1.17
   ATP + Cbl ⇌ Calomide + Triphosphate  (cytosol)
   Genes: bin6.fa_assembly.RAST.CDS.1934 and bin6.fa_assembly.RAST.CDS.1934_mRNA

4. Adenosylcobalamin 5'-phosphate synthase, EC 2.7.8.26
   alpha-Ribazole + Adenosylcobinamide-GDP ⇌ H+ + GMP + Calomide  (cytosol)
   Genes: bin6.fa_assembly.RAST.CDS.1982 and bin6.fa_assembly.RAST.CDS.1982_mRNA

5. Adenosyl cobinamide kinase, EC 2.7.1.156
   ATP + Adenosyl cobinamide → ADP + H+ + Adenosyl cobinamide phosphate  (cytosol)
   Genes: bin6.fa_assembly.RAST.CDS.1981

6. Adenosyl cobinamide phosphate guanyltransferase, EC 2.7.7.62
   GTP + Adenosyl cobinamide phosphate → PPi + H+ + Adenosylcobinamide-GDP  (cytosol)
   Genes: bin6.fa_assembly.RAST.CDS.1981

7. rxn04413, EC 2.7.1.156
   GTP + Adenosyl cobinamide → GDP + H+ + Adenosyl cobinamide phosphate  (cytosol)
   Genes: bin6.fa_assembly.RAST.CDS.1981

8. adenosylcobyric acid synthase (glutamine-hydrolysing), EC 6.3.5.10
   4 H2O + 4 ATP + 4 L-Glutamine + Adenosyl cobyrinate diamide → 4 ADP + 4 Phosphate + 4 L-Glutamate + 4 H+ + Adenosylcobyric acid  (cytosol)
   Genes: bin6.fa_assembly.RAST.CDS.1978 and bin6.fa_assembly.RAST.CDS.1978_mRNA

9. adenosylcobyric acid:(R)-1-aminopropan-2-yl phosphate ligase, EC 6.3.1.10
   ATP + (R)-1-Aminopropan-2-yl phosphate + Adenosylcobyric acid → ADP + Phosphate + H+ + Adenosyl cobinamide phosphate  (cytosol)
   Genes: bin6.fa_assembly.RAST.CDS.1979 and bin6.fa_assembly.RAST.CDS.1979_mRNA

10. adenosylcobyric acid:(R)-1-aminopropan-2-ol ligase (ADP-forming), EC 6.3.1.10
   ATP + 1-Aminopropan-2-ol + Adenosylcobyric acid → ADP + Phosphate + H+ + Adenosyl cobinamide  (cytosol)
   Genes: bin6.fa_assembly.RAST.CDS.1979 and bin6.fa_assembly.RAST.CDS.1979_mRNA

11. 5-aminolevulinate hydro-lyase (adding 5-aminolevulinate and cyclizing; porphobilinogen-forming), EC 4.2.1.24
   2 5-Aminolevulinate → 2 H2O + H+ + Porphobilinogen  (cytosol)
   Genes: bin6.fa_assembly.RAST.CDS.712 and bin6.fa_assembly.RAST.CDS.712_mRNA

12. porphobilinogen:(4-[2-carboxyethyl]-3-[carboxymethyl]pyrrol-2-yl)methyltransferase (hydrolysing), EC 2.5.1.61, 4.3.1.8
   H2O + 4 Porphobilinogen → 4 NH3 + Hydroxymethylbilane  (cytosol)
   Genes: bin6.fa_assembly.RAST.CDS.715 and bin6.fa_assembly.RAST.CDS.715_mRNA

13. Hydroxymethylbilane hydro-lyase(cyclizing), EC 4.2.1.75
   Hydroxymethylbilane ⇌ H2O + UroporphyrinogenIII  (cytosol)
   Genes: bin6.fa_assembly.RAST.CDS.714

14. Uroporphyrinogen-III carboxy-lyase, EC 4.1.1.37
   4 H+ + UroporphyrinogenIII → 4 CO2 + CoproporphyrinogenIII  (cytosol)

15. coproporphyrinogen-III:S-adenosyl-L-methionine oxidoreductase(decarboxylating), EC 1.3.98.3, 1.3.99.22
   CoproporphyrinogenIII + 2 S-Adenosyl-L-methionine → 2 CO2 + 2 L-Methionine + ProtoporphyrinogenIX + 2 5'-Deoxyadenosine  (cytosol)

16. L-threonine-O-3-phosphate carboxy-lyase, EC 4.1.1.81
   H+ + L-Threonine phosphate → CO2 + (R)-1-Aminopropan-2-yl phosphate  (cytosol)
   Genes: bin6.fa_assembly.RAST.CDS.1980_mRNA and bin6.fa_assembly.RAST.CDS.1980

17. (S)-4-Amino-5-oxopentanoate 4,5-aminomutase, EC 5.4.3.8
   5-Aminolevulinate ⇌ L-Glutamate1-semialdehyde  (cytosol)
   Genes: bin6.fa_assembly.RAST.CDS.711_mRNA and bin6.fa_assembly.RAST.CDS.711

18. precorrin-8X methylmutase, EC 5.4.1.2, 5.4.99.60
   2 H+ + Cobalt-precorrin 8 ⇌ Cobyrinate  (cytosol)
   Genes: bin6.fa_assembly.RAST.CDS.726 and bin6.fa_assembly.RAST.CDS.726_mRNA

19. S-Adenosyl-L-methionine:1-precorrin-6Y C5,15-methyltransferase (C-12-decarboxylating), EC 2.1.1.132
   2 S-Adenosyl-L-methionine + Precorrin 6B → CO2 + 2 S-Adenosyl-homocysteine + 2 H+ + Precorrin 8  (cytosol)
   Genes: (bin6.fa_assembly.RAST.CDS.723 and bin6.fa_assembly.RAST.CDS.723_mRNA and bin6.fa_assembly.RAST.CDS.724) or bin6.fa_assembly.RAST.CDS.724

20. cobalt-precorrin-4 methyltransferase, EC 2.1.1.133
   S-Adenosyl-L-methionine + Cobalt-precorrin 4 ⇌ S-Adenosyl-homocysteine + H+ + Cobalt-precorrin 5  (cytosol)
   Genes: bin6.fa_assembly.RAST.CDS.721_mRNA and bin6.fa_assembly.RAST.CDS.721

21. S-adenosyl-L-methionine:cobalt-precorrin-5B (C1)-methyltransferase, EC 2.1.1.195
   S-Adenosyl-L-methionine + Cobalt-precorrin 5B ⇌ S-Adenosyl-homocysteine + H+ + Cobalt-precorrin 6  (cytosol)
   Genes: bin6.fa_assembly.RAST.CDS.725 and bin6.fa_assembly.RAST.CDS.725_mRNA

22. precorrin-3B C17-methyltransferase, EC 2.1.1.131
   S-Adenosyl-L-methionine + Cobalt-precorrin 3 ⇌ S-Adenosyl-homocysteine + Cobalt-precorrin 4  (cytosol)
   Genes: bin6.fa_assembly.RAST.CDS.719 and bin6.fa_assembly.RAST.CDS.719_mRNA

23. rxn07588, EC 2.1.1.132, 2.1.1.-
   S-Adenosyl-L-methionine + Cobalt-precorrin 6B ⇌ S-Adenosyl-homocysteine + H+ + Cobalt-precorrin 7  (cytosol)
   Genes: bin6.fa_assembly.RAST.CDS.724

24. S-adenosyl-L-methionine:cobalt-factor-II C20-methyltransferase, EC 2.1.1.151
   S-Adenosyl-L-methionine + Cobalt-precorrin 2 ⇌ S-Adenosyl-homocysteine + H+ + Cobalt-factor III  (cytosol)
   Genes: bin6.fa_assembly.RAST.CDS.722_mRNA and bin6.fa_assembly.RAST.CDS.722

25. cobalt-precorrin 5A acylhydrolase, EC 3.7.1.12
   H2O + Cobalt-precorrin 5 ⇌ Acetaldehyde + Cobalt-precorrin 5B  (cytosol)
   Genes: bin6.fa_assembly.RAST.CDS.720_mRNA and bin6.fa_assembly.RAST.CDS.720

26. ATP:cobinamide Cobeta-adenosyltransferase, EC 2.5.1.17
   ATP + H+ + Cobinamide → Triphosphate + Adenosyl cobinamide  (cytosol)
   Genes: bin6.fa_assembly.RAST.CDS.1934 and bin6.fa_assembly.RAST.CDS.1934_mRNA

27. Nicotinate-nucleotide:dimethylbenzimidazole phospho-D-ribosyltransferase, EC 2.4.2.21
   Nicotinate ribonucleotide + Dimethylbenzimidazole ⇌ H+ + Niacin + alpha-Ribazole 5'-phosphate  (cytosol)
   Genes: bin6.fa_assembly.RAST.CDS.688 and bin6.fa_assembly.RAST.CDS.688_mRNA

28. alpha-ribazole 5-phosphate phosphatase, EC 3.1.3.73
   H2O + alpha-Ribazole 5'-phosphate → Phosphate + alpha-Ribazole  (cytosol)

29. S-Adenosyl-L-methionine:uroporphyrin-III C-methyltransferase, EC 1.3.1.76
   NAD + Precorrin 2 → NADH + 2 H+ + Sirohydrochlorin  (cytosol)

30. sirohydrochlorin cobalt-lyase, EC 4.99.1.3
   Co2+ + Sirohydrochlorin ⇌ 2 H+ + Cobalt-precorrin 2  (cytosol)
   Genes: bin6.fa_assembly.RAST.CDS.727_mRNA and bin6.fa_assembly.RAST.CDS.727

31. S-Adenosyl-L-methionine:uroporphyrin-III C-methyltransferase, EC 4.99.1.4
   Sirohydrochlorin + Fe2+ → 2 H+ + Siroheme  (cytosol)

32. protoheme ferro-lyase (protoporphyrin-forming), EC 4.99.1.1
   Protoporphyrin + Fe2+ → Heme + 2 H+  (cytosol)

Genes: bin6.fa_assembly.RAST.CDS.721_mRNA, bin6.fa_assembly.RAST.CDS.721, bin6.fa_assembly.RAST.CDS.1979, bin6.fa_assembly.RAST.CDS.1979_mRNA, bin6.fa_assembly.RAST.CDS.715, bin6.fa_assembly.RAST.CDS.715_mRNA, bin6.fa_assembly.RAST.CDS.714, bin6.fa_assembly.RAST.CDS.1934, bin6.fa_assembly.RAST.CDS.1934_mRNA, bin6.fa_assembly.RAST.CDS.712, bin6.fa_assembly.RAST.CDS.712_mRNA, bin6.fa_assembly.RAST.CDS.1980_mRNA, bin6.fa_assembly.RAST.CDS.1980, bin6.fa_assembly.RAST.CDS.1981, bin6.fa_assembly.RAST.CDS.711_mRNA, bin6.fa_assembly.RAST.CDS.711, bin6.fa_assembly.RAST.CDS.1978, bin6.fa_assembly.RAST.CDS.1978_mRNA, bin6.fa_assembly.RAST.CDS.726, bin6.fa_assembly.RAST.CDS.726_mRNA, bin6.fa_assembly.RAST.CDS.720_mRNA, bin6.fa_assembly.RAST.CDS.720, bin6.fa_assembly.RAST.CDS.723, bin6.fa_assembly.RAST.CDS.723_mRNA, bin6.fa_assembly.RAST.CDS.724, bin6.fa_assembly.RAST.CDS.727_mRNA, bin6.fa_assembly.RAST.CDS.727, bin6.fa_assembly.RAST.CDS.725, bin6.fa_assembly.RAST.CDS.725_mRNA, bin6.fa_assembly.RAST.CDS.1982, bin6.fa_assembly.RAST.CDS.1982_mRNA, bin6.fa_assembly.RAST.CDS.688, bin6.fa_assembly.RAST.CDS.688_mRNA, bin6.fa_assembly.RAST.CDS.719, bin6.fa_assembly.RAST.CDS.719_mRNA, bin6.fa_assembly.RAST.CDS.722_mRNA, bin6.fa_assembly.RAST.CDS.722

Subsystem: Porphyrin and chlorophyll metabolism